Reactions with no subsystem in an organism or community that the file does not name (part 3 of 5)
Subsystem of c4_model (Toepfer-Lab/Anatomical_Constraints_C4), a genome-scale metabolic model of an organism or community that the file does not name. It holds 1298 reactions.

reaction | equation | compartment | EC | gene rule | PMID
RXN-9514:3-oxoacyl-[acyl-carrier protein] reductase | C4H5O2X + H1 + C21H26N7O17P3 -> C21H25N7O17P3 + C4H7O2X | compartment p | - | - | -
4.2.1.58-RXN:Crotonoyl-[acyl-carrier protein] hydratase | C4H7O2X <-> C4H5OX + H2O1 | compartment p | - | - | -
RXN-9657:Enoyl-[acyl-carrier protein] reductase (NADH) | H1 + C21H27N7O14P2 + C4H5OX -> C4H7OX + C21H26N7O14P2 | compartment p | - | - | -
RXN-9516:3-oxoacyl-[acyl-carrier protein] synthase | C3H2O3X + H1 + C4H7OX -> HX + C1O2 + C6H9O2X | compartment p | - | - | -
RXN-9518:3-oxoacyl-[acyl-carrier protein] reductase | H1 + C21H26N7O17P3 + C6H9O2X -> C21H25N7O17P3 + C6H11O2X | compartment p | - | - | -
PREPHENATE DEHYDROGENASE NADP RXN p | C10H8O6 + C21H25N7O17P3 -> 0.18 C9H7O4 + C21H26N7O17P3 + C1O2 + 0.82 C9H7O4 | compartment p | - | - | -
MALATE-DEHYDROGENASE-NADP-RXN | H1 + C4H2O5 + C21H26N7O17P3 -> C4H4O5 + C21H25N7O17P3 | compartment p | - | - | -
MALATE-DEH-RXN:Malate dehydrogenase | C4H4O5 + C21H26N7O14P2 <-> H1 + C21H27N7O14P2 + C4H2O5 | compartment p | - | - | -
HOMOSERDEHYDROG-RXN:Homoserine dehydrogenase | C21H27N7O14P2 + H1 + C4H7N1O3 -> C4H9N1O3 + C21H26N7O14P2 | compartment p | - | - | -
RXN-8001:NIL | H2O1 + 2 C21H26N7O14P2 + C6H12N3O1 -> 2 C21H27N7O14P2 + 3 H1 + C6H9N3O2 | compartment p | - | - | -
RXN-9658:Enoyl-[acyl-carrier protein] reductase (NADPH, B-specific) | H1 + C6H9OX + C21H27N7O14P2 -> C6H11OX + C21H26N7O14P2 | compartment p | - | - | -
RXN-9523:3-oxoacyl-[acyl-carrier protein] synthase | C3H2O3X + H1 + C6H11OX -> C1O2 + HX + C8H13O2X | compartment p | - | - | -
MALONYL-COA-ACP-TRANSACYL-RXN:[Acyl-carrier protein] S-malonyltransferase | C24H33N7O19P3S1 + HX -> C21H32N7O16P3S1 + C3H2O3X | compartment p | - | - | -
ACETATE--COA-LIGASE-RXN:acetate--CoA ligase | C21H32N7O16P3S1 + 0.9 C10H12N5O13P3 + 0.1 C10H13N5O13P3 + C2H3O2 -> 0.45 O7P2 + C10H12N5O7P1 + C23H34N7O17P3S1 + 0.55 H1O7P2 + 0.55 H1 | compartment p | - | - | -
SERINE-O-ACETTRAN-RXN:Serine O-acetyltransferase | C23H34N7O17P3S1 + C3H7N1O3 -> C21H32N7O16P3S1 + C5H9N1O4 | compartment p | - | - | -
ACSERLY-RXN:Cysteine synthase | C5H9N1O4 + H1S -> C3H7N1O2S1 + C2H3O2 | compartment p | - | - | -
CYSPH-RXN:NIL | C3H7N1O2S1 + C4H8N1O6P1 -> C7H14N2O4S1 + HO4P | compartment p | - | - | -
RXN-15130:Cystathionine γ-lyase | C7H14N2O4S1 + H2O1 -> H4N1 + C3H7N1O2S1 + C4H5O3 | compartment p | - | - | -
CYSTATHIONINE-BETA-LYASE-RXN:Cystathionine β-lyase | C7H14N2O4S1 + H2O1 -> H4N1 + C4H9N1O2S1 + C3H3O3 | compartment p | - | - | -
HOMOCYSMETB12-RXN:5-methyltetrahydrofolate--homocysteine S-methyltransferase | C4H9N1O2S1 + C20H23N7O6 -> C19H21N7O6 + C5H11N1O2S1 | compartment p | - | - | -
FORMATETHFLIG-RXN:Formate--tetrahydrofolate ligase | 0.4 H1 [compartment p] + C1H1O2 [compartment p] + C19H21N7O6 [compartment p] + 0.9 C10H12N5O13P3 [compartment p] + 0.1 C10H13N5O13P3 [compartment p] -> 0.2 C10H13N5O10P2 [compartment p] + 0.3 H2O4P [cytosol] + 0.7 HO4P [cytosol] + 0.8 C10H12N5O10P2 [compartment p] + C20H21N7O7 [compartment p] | several | - | - | -
FORMYLTHFDEFORMYL-RXN:Formyltetrahydrofolate deformylase | H2O1 + C20H21N7O7 -> H1 + C1H1O2 + C19H21N7O6 | compartment p | - | - | -
ASPARTATEKIN-RXN:Aspartate kinase | 0.9 C10H12N5O13P3 + 0.1 H1 + C4H6N1O4 + 0.1 C10H13N5O13P3 -> C4H6N1O7P1 + 0.2 C10H13N5O10P2 + 0.8 C10H12N5O10P2 | compartment p | - | - | -
ASPARTATE-SEMIALDEHYDE-DEHYDROGENASE-RXN:Aspartate-semialdehyde dehydrogenase | C4H6N1O7P1 + H1 + C21H26N7O17P3 -> C4H7N1O3 + HO4P + C21H25N7O17P3 | compartment p | - | - | -
DIHYDRODIPICSYN-RXN:dihydrodipicolinate synthase | C3H3O3 + C4H7N1O3 -> C7H5N1O4 + H1 + 2 H2O1 | compartment p | - | - | -
DIHYDROPICRED-RXN:Dihydrodipicolinate reductase | C7H5N1O4 + H1 + C21H26N7O17P3 -> C21H25N7O17P3 + C7H7N1O4 | compartment p | - | - | -
GLU6PDEHYDROG-RXN:Glucose-6-phosphate 1-dehydrogenase | C21H25N7O17P3 + C6H11O9P1 -> H1 + C21H26N7O17P3 + C6H9O9P1 | compartment p | - | - | -
6PGLUCONOLACT-RXN:NIL | H2O1 + C6H9O9P1 -> C6H10O10P1 + H1 | compartment p | - | - | -
RXN-9654:3-oxoacyl-[acyl-carrier protein] synthase | C14H27OX + H1 + C24H33N7O19P3S1 -> C21H32N7O16P3S1 + C16H29O2X + C1O2 | compartment p | - | - | -
RXN-9540:3-oxoacyl-[acyl-carrier protein] reductase | C16H29O2X + H1 + C21H26N7O17P3 -> C21H25N7O17P3 + C16H31O2X | compartment p | - | - | -
4.2.1.61-RXN:a 3-hydroxypalmitoyl-[acyl-carrier protein] dehydratase | C16H31O2X -> H2O1 + C16H29OX | compartment p | - | - | -
HYPO phytol biosynthesis | 0.79 C20H33O7P2 + H2O1 + 2.34 H1 + 3 C21H26N7O17P3 + 0.21 C20H34O7P2 -> 0.55 H1O7P2 + 0.45 O7P2 + C20H40O + 3 C21H25N7O17P3 | compartment p | - | - | -
HYPO Phytol -greater_than Phytenate | H2O1 + C20H40O + 2 C21H26N7O14P2 -> C20H37O2 + 3 H1 + 2 C21H27N7O14P2 | compartment p | - | - | -
RXN-9660:Enoyl-[acyl-carrier protein] reductase (NADPH, B-specific) | H1 + C21H27N7O14P2 + C10H17OX -> C10H19OX + C21H26N7O14P2 | compartment p | - | - | -
RXN-9531:3-oxoacyl-[acyl-carrier protein] synthase | C3H2O3X + H1 + C10H19OX -> C12H21O2X + C1O2 + HX | compartment p | - | - | -
PREPHENATEDEHYDROG-RXN:Prephenate dehydrogenase | C10H8O6 + C21H26N7O14P2 -> 0.18 C9H7O4 + C21H27N7O14P2 + C1O2 + 0.82 C9H7O4 | compartment p | - | - | -
RXN-7678:NIL | C55H70N4O6MG1 + H1 + C21H27N7O14P2 -> C21H26N7O14P2 + C55H72N4O6MG1 | compartment p | - | - | -
RXN-7679:NIL | C55H72N4O6MG1 + 2 H1 + 2 X -> 2 X + H2O1 + C55H72N4O5MG1 | compartment p | - | - | -
HISTCYCLOHYD-RXN:Phosphoribosyl-AMP cyclohydrolase | C15H19N5O14P2 + H2O1 -> C15H21N5O15P2 | compartment p | - | - | -
PRIBFAICARPISOM-RXN:N-(5'-phospho-D-ribosylformimino)-5-amino-1-(5''-phosphoribosyl)-4- imidazole carboxamide isomerase | C15H21N5O15P2 ([B]_PHOSPHORIBOSYL_FORMIMINO_AICAR_P_p) -> C15H21N5O15P2 ([B]_PHOSPHORIBULOSYL_FORMIMINO_AICAR_P_p) | compartment p | - | - | -
RXN-9549:NIL | C16H31OX + H2O1 -> H1 + HX + C16H31O2 | compartment p | - | - | -
RXN-3522:NIL | H1 + C21H26N7O17P3 + 2 C6H6O6 -> C21H25N7O17P3 + 2 C6H7O6 | compartment p | - | - | -
RXN-3521:NIL | 2 C6H7O6 + H2O2 -> 2 H2O1 + 2 C6H6O6 | compartment p | - | - | -
MDA-FD-Ascorbate_p | H1 + X + C6H6O6 -> C6H7O6 + X | compartment p | - | - | -
RXN-3523:NIL | 2 C6H6O6 -> C6H5O6 + C6H7O6 | compartment p | - | - | -
GPH-RXN:Phosphoglycolate phosphatase | C2H2O6P1 + H2O1 -> HO4P + C2H3O3 | compartment p | - | - | -
HISTIDPHOS-RXN:Histidinol-phosphatase | C6H11N3O4P1 + H2O1 -> C6H12N3O1 + HO4P | compartment p | - | - | -
HISTOLDEHYD-RXN:Histidinol dehydrogenase | C21H26N7O14P2 + C6H12N3O1 -> 1.35 H1 + 0.35 C6H9N3O + C21H27N7O14P2 + 0.65 C6H10N3O | compartment p | - | - | -
HISTALDEHYD-RXN:Histidinol dehydrogenase | H2O1 + 0.35 C6H9N3O + C21H26N7O14P2 + 0.65 C6H10N3O -> 1.65 H1 + C21H27N7O14P2 + C6H9N3O2 | compartment p | - | - | -
DIHYDROPICRED-RXN:Dihydrodipicolinate reductase | H1 + C21H27N7O14P2 + C7H5N1O4 -> C7H7N1O4 + C21H26N7O14P2 | compartment p | - | - | -
RXN-9662:Enoyl-[acyl-carrier protein] reductase (NADPH, B-specific) | C14H25OX + C21H27N7O14P2 + H1 -> C14H27OX + C21H26N7O14P2 | compartment p | - | - | -
RXN-9539:3-oxoacyl-[acyl-carrier protein] synthase | C14H27OX + H1 + C3H2O3X -> C1O2 + HX + C16H29O2X | compartment p | - | - | -
RXN-9635:Octadec-2-enoyl-ACP reductase [NADH] | H1 + [B]_Octadec_2_enoyl_ACPs + C21H27N7O14P2 -> H2O1 + C21H26N7O14P2 + [B]_Stearoyl_ACPs | compartment p | - | - | -
RXN-9548:stearoyl ACP hydrolase | H2O1 + [B]_Stearoyl_ACPs -> H1 + HX + C18H35O2 | compartment p | - | - | -
RXN-9527:3-oxoacyl-[acyl-carrier protein] synthase | H1 + C8H15OX + C3H2O3X -> HX + C1O2 + C10H17O2X | compartment p | - | - | -
RXN-9528:3-oxoacyl-[acyl-carrier protein] reductase | C10H17O2X + H1 + C21H26N7O17P3 -> C10H19O2X + C21H25N7O17P3 | compartment p | - | - | -
RXN-9655:NIL | C10H19O2X -> C10H17OX + H2O1 | compartment p | - | - | -
GLYOHMETRANS-RXN:NIL | C19H21N7O6 + C3H7N1O3 <-> C2H5N1O2 + H2O1 + C20H21N7O6 | compartment p | - | - | -
HISTPRATPHYD-RXN:Phosphoribosyl-ATP pyrophosphatase | H2O1 + C15H19N5O20P4 -> 0.55 H1O7P2 + 0.45 O7P2 + 1.45 H1 + C15H19N5O14P2 | compartment p | - | - | -
RXN-7677:Chlorophyllide-a oxygenase | H1 + O2 + C21H26N7O17P3 + C35H34N4O6MG1 -> C21H25N7O17P3 + 2 H2O1 + C35H32N4O6MG1 | compartment p | - | - | -
RXN-7674:NIL | 0.8 C20H39O7P2 + C35H32N4O6MG1 + 0.2 C20H40O7P2 -> 0.55 H1O7P2 + 0.45 O7P2 + 0.65 H1 + C55H70N4O6MG1 | compartment p | - | - | -
RXN-7678:NIL | H1 + C55H70N4O6MG1 + C21H26N7O17P3 -> C21H25N7O17P3 + C55H72N4O6MG1 | compartment p | - | - | -
SULFATE-ADENYLYLTRANS-RXN:Sulfate adenylyltransferase | 0.9 C10H12N5O13P3 + 0.45 H1 + O4S1 + 0.1 C10H13N5O13P3 -> 0.55 H1O7P2 + 0.45 O7P2 + C10H12N5O10P1S1 | compartment p | - | - | -
1.8.4.9-RXN:Adenylyl-sulfate reductase (glutathione) | 2 C10H16N3O6S1 + C10H12N5O10P1S1 -> 0.91 C20H30N6O12S2 + 1.92 H1 + 0.83 O3S1 + 0.17 O3S1H1 + C10H12N5O7P1 + 0.09 C20H29N6O12S2 | compartment p | - | - | -
GLUTATHIONE-REDUCT-NADPH-RXN:Glutathione reductase (NADPH) | 0.91 C20H30N6O12S2 + 0.09 C20H29N6O12S2 + 1.09 H1 + C21H26N7O17P3 -> C21H25N7O17P3 + 2 C10H16N3O6S1 | compartment p | - | - | -
GLUTATHIONE-PEROXIDASE-RXN:NIL | H2O2 + 2 C10H16N3O6S1 -> 0.91 C20H30N6O12S2 + 0.09 H1 + 2 H2O1 + 0.09 C20H29N6O12S2 | compartment p | - | - | -
DCDPKIN-RXN:NIL | 0.1 C10H13N5O13P3 + 0.9 C10H12N5O13P3 + 0.1 H1 + 0.79 C9H12N3O10P2 + 0.21 C9H13N3O10P2 -> 0.79 C9H12N3O13P3 + 0.2 C10H13N5O10P2 + 0.8 C10H12N5O10P2 + 0.21 C9H13N3O13P3 | compartment p | - | - | -
OROPRIBTRANS-RXN:Orotate phosphoribosyltransferase | 0.8 C5H8O14P3 + 0.2 C5H9O14P3 + C5H2N2O4 + 0.35 H1 -> 0.55 H1O7P2 + 0.45 O7P2 + C10H10N2O11P | compartment p | - | - | -
OROTPDECARB-RXN:Orotidine-5'-phosphate decarboxylase | H1 + C10H10N2O11P -> C1O2 + C9H11N2O9P | compartment p | - | - | -
RXN-12002 | 0.29 H1 + 0.9 C10H12N5O13P3 + 0.1 C10H13N5O13P3 + C9H11N2O9P -> 0.81 C9H11N2O12P2 + 0.2 C10H13N5O10P2 + 0.19 C9H12N2O12P2 + 0.8 C10H12N5O10P2 | compartment p | - | - | -
UDPREDUCT-RXN:NIL | 0.81 C9H11N2O12P2 + 0.19 C9H12N2O12P2 + [B]_Red_Thioredoxin -> [B]_Ox_Thioredoxin + H2O1 + 0.81 C9H11N2O11P2 + 0.19 C9H12N2O11P2 | compartment p | - | - | -
DUDPKIN-RXN:NIL | 0.19 C9H12N2O11P2 + 0.9 C10H12N5O13P3 + 0.1 H1 + 0.81 C9H11N2O11P2 + 0.1 C10H13N5O13P3 -> 0.2 C10H13N5O10P2 + 0.19 C9H12N2O14P3 + 0.8 C10H12N5O10P2 + 0.81 C9H11N2O14P3 | compartment p | - | - | -
CTPSYN-RXN:CTP synthetase | 0.18 C9H12N2O15P3 + H2O1 + C5H10N2O3 + 0.9 C10H12N5O13P3 + 0.82 C9H13N2O15P3 + 0.1 C10H13N5O13P3 -> C5H8N1O4 + 0.21 C9H13N3O14P3 + 0.2 C10H13N5O10P2 + 0.8 C10H12N5O10P2 + 3.51 H1 + 0.79 C9H12N3O14P3 + HO4P | compartment p | - | - | -
HYPO HMBPP synthesis | 0.21 C9H13N3O14P3 + 0.9 C10H12N5O13P3 + C3H5O6P1 + 0.1 C10H13N5O13P3 + 0.79 C9H12N3O14P3 + 2 X + C21H26N7O17P3 + 2.65 H1 + C3H3O3 -> 0.2 C10H13N5O10P2 + 0.79 C5H9O8P2 + 0.21 C5H10O8P2 + C9H12N3O8P + H2O1 + C1O2 + 0.45 O7P2 + 0.55 H1O7P2 + 0.8 C10H12N5O10P2 + C21H25N7O17P3 + 2 X | compartment p | - | - | -
ISPH2-RXN:NIL | 2 X + 2 H1 + 0.21 C5H10O8P2 + 0.79 C5H9O8P2 -> 0.79 C5H9O7P2 + H2O1 + 0.21 C5H10O7P2 + 2 X | compartment p | - | - | -
RXN0-5114:NIL | C3H6N1O6P1 + H2O1 -> C3H7N1O3 + HO4P | compartment p | - | - | -
RXN0-2382:NIL | C8H7N + C3H7N1O3 -> C11H12N2O2 + H2O1 | compartment p | - | - | -
RXN-1827:NIL | 2 C6H10O5 + H2O1 -> C12H22O11 | compartment p | - | - | -
RXN-2141:NIL | C12H22O11 + H2O1 -> 2 C6H12O6 | compartment p | - | - | -
PHOSPHATIDATE-PHOSPHATASE-RXN:Phosphatidate phosphatase | H2O1 + C35H67O8P -> HO4P + C35H68O5 | compartment p | - | - | -
DIACYLGLYCEROL-O-ACYLTRANSFERASE-RXN:diacylglycerol acyltransferase | C35H68O5 + [B]_Long_Chain_Acyl_CoAs -> C51H98O6 + 4 H1 + C21H32N7O16P3S1 | compartment p | - | - | -
RXN-9623: | 3.45 H1 + 0.9 C10H12N5O13P3 + 0.1 C10H13N5O13P3 + C21H32N7O16P3S1 + [B]_Fatty_Acids -> 0.55 H1O7P2 + 0.45 O7P2 + C10H12N5O7P1 + [B]_Long_Chain_Acyl_CoAs | compartment p | - | - | -
N-ACETYLGLUTPREDUCT-RXN:N-acetyl-γ-glutamyl-phosphate reductase | H1 + C7H9N1O8P1 + C21H26N7O17P3 -> C21H25N7O17P3 + HO4P + C7H10N1O4 | compartment p | - | - | -
ACETOLACTREDUCTOISOM-RXN:Ketol-acid reductoisomerase | C5H7O4 + H1 + C21H26N7O17P3 -> C21H25N7O17P3 + C5H9O4 | compartment p | - | - | -
DIHYDROXYISOVALDEHYDRAT-RXN:Dihydroxy-acid dehydratase | C5H9O4 -> C5H7O3 + H2O1 | compartment p | - | - | -
PGPPHOSPHA-RXN:Phosphatidylglycerophosphate phosphatase | H2O1 + 0.03 C38H74O13P2 + 0.97 C38H73O13P2 -> 0.03 H1 + C38H74O10P + HO4P | compartment p | - | - | -
SUPEROX-DISMUT-RXN:Superoxide dismutase | 2 H1 + 2 O2 -> O2 + H2O2 | compartment p | - | - | -
RXN-9651:3-oxoacyl-[acyl-carrier protein] synthase | C24H33N7O19P3S1 + C8H15OX + H1 -> C10H17O2X + C21H32N7O16P3S1 + C1O2 | compartment p | - | - | -
RXN-9535:3-oxoacyl-[acyl-carrier protein] synthase | C3H2O3X + H1 + C12H23OX -> C14H25O2X + HX + C1O2 | compartment p | - | - | -
RXN-7676:Chlorophyllide-a oxygenase | H1 + O2 + C35H34N4O5MG1 + C21H26N7O17P3 -> C21H25N7O17P3 + H2O1 + C35H34N4O6MG1 | compartment p | - | - | -
hexadecenoate_biosynthesis | H2O1 + [B]_Palmitoleoyl_ACP -> H1 + HX + C16H29O2 | compartment p | - | - | -
RXN-9648:3-oxoacyl-[acyl-carrier protein] synthase | H1 + C4H7OX + C24H33N7O19P3S1 -> C6H9O2X + C1O2 + C21H32N7O16P3S1 | compartment p | - | - | -
ACETOLACTSYN-RXN:Acetolactate synthase | H1 + 2 C3H3O3 -> C5H7O4 + C1O2 | compartment p | - | - | -
NADPHoxp_tx | H1 + 0.5 O2 + C21H26N7O17P3 -> C21H25N7O17P3 + H2O1 | compartment p | - | - | -
hexadecadienoate biosynthesis | [B]_hexadecadienoate_ACP + H2O1 -> H1 + HX + C16H27O2 | compartment p | - | - | -
CARBOXYCYCLOHEXADIENYL-DEHYDRATASE-RXN:Carboxycyclohexadienyl dehydratase | C10H12N1O5 + H1 -> C9H11N1O2 + H2O1 + C1O2 | compartment p | - | - | -
hexadecatrienoate biosynthesis | H2O1 + [B]_hexadecatrienoate_ACP -> H1 + HX + C16H25O2 | compartment p | - | - | -
SULFITE-REDUCTASE-FERREDOXIN-RXN:Sulfite reductase (ferredoxin) | 6 X + 0.83 O3S1 + 6.83 H1 + 0.17 O3S1H1 -> 3 H2O1 + 6 X + H1S | compartment p | - | - | -
3.1.2.14-RXN:Oleoyl-ACP hydrolase | [B]_Oleoyl_ACPs + H2O1 -> H1 + HX + C18H33O2 | compartment p | - | - | -
CDPDIGLYSYN-RXN:phosphatidate cytidylyltransferase | 0.21 C9H13N3O14P3 + 0.34 H1 + C35H67O8P + 0.79 C9H12N3O14P3 -> 0.45 O7P2 + 0.55 H1O7P2 + C44H79N3O15P2 | compartment p | - | - | -
PHOSPHAGLYPSYN-RXN:Phosphatidylglycerol phosphate synthase | C3H7O6P1 + C44H79N3O15P2 -> C9H12N3O8P + 0.03 C38H74O13P2 + 0.97 H1 + 0.97 C38H73O13P2 | compartment p | - | - | -
RXN-9632:3-ketoacyl-[acp] synthase | C16H31OX + C24H33N7O19P3S1 + H1 -> C1O2 + [B]_3_oxo_stearoyl_ACPs + C21H32N7O16P3S1 | compartment p | - | - | -
RXN-9633:3-oxoacyl-[acyl-carrier-protein] reductase | H1 + [B]_3_oxo_stearoyl_ACPs + C21H26N7O17P3 -> C21H25N7O17P3 + [B]_R_3_hydroxystearoyl_ACPs | compartment p | - | - | -
RXN-9634:3-hydroxyacyl-[acyl-carrier-protein] dehydratase | [B]_R_3_hydroxystearoyl_ACPs -> [B]_Octadec_2_enoyl_ACPs + H2O1 | compartment p | - | - | -
Octadecadienoyl-ACP hydrolase | [B]_Octadecadienoyl_ACP + H2O1 -> H1 + HX + C18H31O2 | compartment p | - | - | -
RXN1G-368:3-ketoacyl-[acp] synthase | H1 + C24H33N7O19P3S1 + [B]_Stearoyl_ACPs -> [B]_3_oxo_arachidoyl_ACPs + C21H32N7O16P3S1 + C1O2 | compartment p | - | - | -
RXN1G-349:3-oxoacyl-[acyl-carrier-protein] reductase | [B]_3_oxo_arachidoyl_ACPs + H1 + C21H26N7O17P3 -> C21H25N7O17P3 + [B]_R_3_hydroxyarachidoyl_ACPs | compartment p | - | - | -
RXN1G-320:3-hydroxyacyl-[acyl-carrier-protein] dehydratase | [B]_R_3_hydroxyarachidoyl_ACPs -> [B]_trans_delta2_arachidoyl_ACPs + H2O1 | compartment p | - | - | -
Octadecatrienoyl-ACP hydrolase | [B]_Octadecatrienoyl_ACP + H2O1 -> H1 + HX + C18H29O2 | compartment p | - | - | -
RXN1G-395:Trans-delta-2-arachidoyl ACP reductase [NADH] | H1 + C21H27N7O14P2 + [B]_trans_delta2_arachidoyl_ACPs -> H2O1 + C21H26N7O14P2 + [B]_Arachidoyl_ACPs | compartment p | - | - | -
RXN1G-445:3-ketoacyl-[acp] synthase | H1 + [B]_Arachidoyl_ACPs + C24H33N7O19P3S1 -> C1O2 + [B]_3_oxo_behenoyl_ACPs + C21H32N7O16P3S1 | compartment p | - | - | -
RXN1G-469:3-oxoacyl-[acyl-carrier-protein] reductase | [B]_3_oxo_behenoyl_ACPs + H1 + C21H26N7O17P3 -> [B]_R_3_hydroxybehenoyl_ACPs + C21H25N7O17P3 | compartment p | - | - | -
RXN1G-363:3-hydroxyacyl-[acyl-carrier-protein] dehydratase | [B]_R_3_hydroxybehenoyl_ACPs -> [B]_trans_delta2_behenoyl_ACPs + H2O1 | compartment p | - | - | -
arachidate biosynthesis | H2O1 + [B]_Arachidoyl_ACPs -> H1 + HX + C20H39O2 | compartment p | - | - | -
RXN1G-488:Trans-delta-2-behenoyl ACP reductase [NADH] | [B]_trans_delta2_behenoyl_ACPs + H1 + C21H27N7O14P2 -> H2O1 + C21H26N7O14P2 + [B]_Behenoyl_ACPs | compartment p | - | - | -
docosanoate biosynthesis | H2O1 + [B]_Behenoyl_ACPs -> C22H43O2 + H1 + HX | compartment p | - | - | -
RXN-1223:UDP-sulfoquinovose synthase | C15H22N2O17P2 + O3S1 + H1 -> H2O1 + C15H20N2O19P2S | compartment p | - | - | -
RXN-1224:UDP-sulfoquinovose synthase | C35H68O5 + C15H20N2O19P2S -> C9H11N2O12P2 + H1 + [B]_SULFOQUINOVOSYLDIACYLGLYCEROL | compartment p | - | - | -
gadoleic acid biosynthesis | H2O1 + [B]_Eicosenoyl_ACP -> H1 + HX + C20H37O2 | compartment p | - | - | -
[B]_RIBULOSE_BISPHOSPHATE_CARBOXYLASE_RXN_p_Ex | [B]_CARBON_DIOXIDE_ex + C5H8O11P2 + H2O1 -> 2 H1 + 2 C3H4O7P1 | compartment p | - | - | -
3PGAREARR-RXN:Phosphoglycerate mutase | C3H4O7P1 ([B]_G3P_p) <-> C3H4O7P1 ([B]_2_PG_p) | compartment p | - | - | -
Arachidoyl-ACP desaturase | 2 X + [B]_Arachidoyl_ACPs -> 2 X + [B]_Eicosenoyl_ACP | compartment p | - | - | -
TYROSINE-AMINOTRANSFERASE-RXN:Aromatic amino acid transferase | 0.18 C9H7O4 + 0.82 C9H7O4 + C5H8N1O4 <-> C5H4O5 + C9H11N1O3 | compartment p | - | - | -
GLUTAMATE-N-ACETYLTRANSFERASE-RXN:Glutamate N-acetyltransferase | C5H8N1O4 + C7H14N2O3 -> C7H9N1O5 + C5H13N2O2 | compartment p | - | - | -
RXN-7903:stearoyl-ACP desaturase | [B]_Stearoyl_ACPs + 2 X -> 2 X + [B]_Oleoyl_ACPs | compartment p | - | - | -
Oleoyl-ACP desaturase | [B]_Oleoyl_ACPs + 2 X -> [B]_Octadecadienoyl_ACP + 2 X | compartment p | - | - | -
Octadecadienoyl-ACP desaturase | [B]_Octadecadienoyl_ACP + 2 X -> [B]_Octadecatrienoyl_ACP + 2 X | compartment p | - | - | -
PYRUVATEORTHOPHOSPHATE-DIKINASE-RXN:Pyruvate,phosphate dikinase | 0.7 HO4P + 0.3 H2O4P + 0.65 C10H12N5O13P3 + 0.35 C10H13N5O13P3 + C3H3O3 -> 1.3 H1 + 0.65 H1O7P2 + C10H12N5O7P1 + 0.35 H2O7P2 + C3H2O6P1 | cytosol | - | - | -
AMP-DEAMINASE-RXN:NIL | 0.7 H1 + H2O1 + C10H12N5O7P1 -> 0.7 C10H11N4O8P + 0.3 C10H10N4O8P + H4N1 | cytosol | - | - | -
ASNSYNA-RXN:Aspartate--ammonia ligase | 0.65 C10H12N5O13P3 + H4N1 + C4H6N1O4 + 0.35 C10H13N5O13P3 -> C4H8N2O3 + H1 + C10H12N5O7P1 + 0.65 H1O7P2 + 0.35 H2O7P2 | cytosol | - | - | -
ASPARAGHYD-RXN:Asparaginase | H2O1 + C4H8N2O3 -> C4H6N1O4 + H4N1 | cytosol | - | - | -
GLUTAMINESYN-RXN:Glutamate--ammonia ligase | 0.65 C10H12N5O13P3 + H4N1 + C5H8N1O4 + 0.35 C10H13N5O13P3 -> C5H10N2O3 + 0.55 H1 + 0.7 HO4P + 0.3 H2O4P + 0.5 C10H12N5O10P2 + 0.5 C10H13N5O10P2 | cytosol | - | - | -
PEPDEPHOS-RXN:Pyruvate kinase | 0.85 H1 + 0.5 C10H13N5O10P2 + C3H2O6P1 + 0.5 C10H12N5O10P2 -> 0.65 C10H12N5O13P3 + C3H3O3 + 0.35 C10H13N5O13P3 | cytosol | - | - | -
ASPARTATE--TRNA-LIGASE-RXN:Aspartate--tRNA ligase | 0.65 C10H12N5O13P3 + H1 + O4PX + 0.35 C10H13N5O13P3 + C4H6N1O4 -> 0.65 H1O7P2 + 0.35 H2O7P2 + C4H6NO7PX + C10H12N5O7P1 | cytosol | - | - | -
GLUC1PURIDYLTRANS-RXN:UTP--glucose-1-phosphate uridylyltransferase | 0.5 C9H11N2O15P3 + 0.5 C9H12N2O15P3 + 0.85 H1 + C6H11O9P1 <-> 0.65 H1O7P2 + 0.35 H2O7P2 + C15H22N2O17P2 | cytosol | - | - | -
INORGPYROPHOSPHAT-RXN:Inorganic pyrophosphatase | H2O1 + 0.65 H1O7P2 + 0.35 H2O7P2 -> 0.75 H1 + 0.6 H2O4P + 1.4 HO4P | cytosol | - | - | -
GLUTAMINE--TRNA-LIGASE-RXN:Glutamine--tRNA ligase | C5H10N2O3 + H1 + 0.65 C10H12N5O13P3 + 0.35 C10H13N5O13P3 + O4PX -> 0.65 H1O7P2 + C5H10N2O6PX + 0.35 H2O7P2 + C10H12N5O7P1 | cytosol | - | - | -
2.7.1.90-RXN:Diphosphate--fructose-6-phosphate 1-phosphotransferase | 0.35 H2O7P2 + C6H11O9P1 + 0.65 H1O7P2 <-> 1.05 H1 + 0.3 H2O4P + C6H10O12P2 + 0.7 HO4P | cytosol | - | - | -
F16ALDOLASE-RXN:Fructose-bisphosphate aldolase | C6H10O12P2 <-> C3H5O6P1 + C3H5O6P1 | cytosol | - | - | -
TRIOSEPISOMERIZATION-RXN:Triosephosphate isomerase | C3H5O6P1 ([B]_GAP_c) <-> C3H5O6P1 ([B]_DIHYDROXY_ACETONE_PHOSPHATE_c) | cytosol | - | - | -
GLYC3PDEHYDROGBIOSYN-RXN:Glycerol-3-phosphate dehydrogenase (NAD(P)+) | H1 + C21H27N7O14P2 + C3H5O6P1 -> C21H26N7O14P2 + C3H7O6P1 | cytosol | - | - | -
IMP-DEHYDROG-RXN:NIL | C21H26N7O14P2 + 0.7 C10H11N4O8P + H2O1 + 0.3 C10H10N4O8P -> 1.63 H1 + C21H27N7O14P2 + 0.93 C10H10N4O9P + 0.07 C10H11N4O9P | cytosol | - | - | -
ALCOHOL-DEHYDROG-RXN:NIL | C21H26N7O14P2 + C2H6O1 <-> H1 + C21H27N7O14P2 + C2H4O1 | cytosol | - | - | -
RXN66-3:NIL | C2H4O1 + C21H26N7O14P2 + H2O1 -> 2 H1 + C21H27N7O14P2 + C2H3O2 | cytosol | - | - | -
NADH-KINASE-RXN:NIL | 0.65 C10H12N5O13P3 + C21H27N7O14P2 + 0.35 C10H13N5O13P3 -> 0.85 H1 + C21H26N7O17P3 + 0.5 C10H12N5O10P2 + 0.5 C10H13N5O10P2 | cytosol | - | - | -
ATP ADP mc | 0.1 H1 [mitochondrion] + 0.9 C10H12N5O13P3 [mitochondrion] + 0.1 C10H13N5O13P3 [mitochondrion] + 0.5 C10H12N5O10P2 [cytosol] + 0.5 C10H13N5O10P2 [cytosol] <-> 0.8 C10H12N5O10P2 [mitochondrion] + 0.15 H1 [cytosol] + 0.65 C10H12N5O13P3 [cytosol] + 0.2 C10H13N5O10P2 [mitochondrion] + 0.35 C10H13N5O13P3 [cytosol] | several | - | - | -
SUCCCOASYN-RXN:Succinate--CoA ligase (ADP-forming) | HO4P + C25H35N7O19P3S1 + 0.2 C10H13N5O10P2 + 0.8 C10H12N5O10P2 -> 0.1 C10H13N5O13P3 + C21H32N7O16P3S1 + 0.1 H1 + 0.9 C10H12N5O13P3 + C4H4O4 | mitochondrion | - | - | -
CDPKIN-RXN:NIL | 0.1 H1 + 0.21 C9H13N3O11P2 + 0.9 C10H12N5O13P3 + 0.1 C10H13N5O13P3 + 0.79 C9H12N3O11P2 -> 0.79 C9H12N3O14P3 + 0.2 C10H13N5O10P2 + 0.21 C9H13N3O14P3 + 0.8 C10H12N5O10P2 | mitochondrion | - | - | -
ADENYL-KIN-RXN:Adenylate kinase | 0.1 C10H13N5O13P3 + 0.3 H1 + C10H12N5O7P1 + 0.9 C10H12N5O13P3 <-> 0.4 C10H13N5O10P2 + 1.6 C10H12N5O10P2 | mitochondrion | - | - | -
GDPKIN-RXN:NIL | 0.9 C10H12N5O13P3 + 0.8 C10H13N5O11P2 + 0.1 C10H13N5O13P3 + 0.2 C10H12N5O11P2 <-> 0.6 H1 + 0.1 C10H13N5O14P3 + 0.2 C10H13N5O10P2 + 0.8 C10H12N5O10P2 + 0.9 C10H12N5O14P3 | mitochondrion | - | - | -
RXN0-5224:NIL | H2O1 + C1O2 <-> H1 + C1H1O3 | mitochondrion | - | - | -
METHYLCROTONYL-COA-CARBOXYLASE-RXN:Methylcrotonyl-CoA carboxylase | 0.9 C10H12N5O13P3 + C26H38N7O17P3S + 0.1 C10H13N5O13P3 + C1H1O3 -> 0.8 C10H12N5O10P2 + 0.9 H1 + HO4P + C27H37N7O19P3S + 0.2 C10H13N5O10P2 | mitochondrion | - | - | -
RXN-11832 | 0.31 H1 + 0.9 C10H12N5O13P3 + 0.1 C10H13N5O13P3 + C9H12N3O8P -> 0.79 C9H12N3O11P2 + 0.2 C10H13N5O10P2 + 0.8 C10H12N5O10P2 + 0.21 C9H13N3O11P2 | mitochondrion | - | - | -
NADPHoxm_tx | H1 + C21H26N7O17P3 + 0.5 O2 -> C21H25N7O17P3 + H2O1 | mitochondrion | - | - | -
PYRROLINECARBDEHYDROG-RXN:NIL | C5H6NO2 + C21H25N7O17P3 + 2 H2O1 -> H1 + C21H26N7O17P3 + C5H8N1O4 | mitochondrion | - | - | -
ALANINE-AMINOTRANSFERASE-RXN:Alanine aminotransferase | C5H4O5 + C3H7N1O2 <-> C3H3O3 + C5H8N1O4 | mitochondrion | - | - | -
BRANCHED-CHAINAMINOTRANSFERILEU-RXN:Branched-chain amino acid aminotransferase | C5H4O5 + C6H13N1O2 <-> C5H8N1O4 + C6H9O3 | mitochondrion | - | - | -
2KETO-3METHYLVALERATE-RXN:NIL | C21H32N7O16P3S1 + C6H9O3 + C21H26N7O14P2 -> C1O2 + C26H40N7O17P3S + C21H27N7O14P2 | mitochondrion | - | - | -
MALATE-DEH-RXN:Malate dehydrogenase | C4H4O5 + C21H26N7O14P2 <-> C4H2O5 + H1 + C21H27N7O14P2 | mitochondrion | - | - | -
ASPAMINOTRANS-RXN:Aspartate aminotransferase | C4H6N1O4 + C5H4O5 <-> C5H8N1O4 + C4H2O5 | mitochondrion | - | - | -
ORNITHINE-GLU-AMINOTRANSFORASE-RXN:Ornithine--oxo-acid aminotransferase | C5H4O5 + C5H13N2O2 <-> C5H9NO3 + C5H8N1O4 | mitochondrion | - | - | -
CYSTEINE-AMINOTRANSFERASE-RXN | 0.08 C3H6N1O2S1 + 0.08 H1 + 0.92 C3H7N1O2S1 + C5H4O5 <-> C5H8N1O4 + C3H3O3S | mitochondrion | - | - | -
MercaptoPyruvateSulfurtransferase | 0.02 H1 + C3H3O3S + C10H16N3O6S -> C3H3O3 + 0.03 C10H15N3O6S2 + 0.05 C10H17N3O6S2 + 0.92 C10H16N3O6S2 | mitochondrion | - | - | -
RXN-13161 | H2O1 + 0.92 C10H16N3O6S2 + 0.05 C10H17N3O6S2 + O2 + 0.03 C10H15N3O6S2 -> 1.85 H1 + 0.83 O3S1 + C10H16N3O6S + 0.17 O3S1H1 | mitochondrion | - | - | -
1.8.5.1-RXN:Glutathione dehydrogenase (ascorbate) | 2 C10H16N3O6S + C6H5O6 -> 0.09 H1 + 0.91 C20H30N6O12S2 + 0.09 C20H29N6O12S2 + C6H7O6 | mitochondrion | - | - | -
L-ASCORBATE-PEROXIDASE-RXN:L-ascorbate peroxidase | C6H7O6 + H2O2 -> 2 H2O1 + C6H5O6 | mitochondrion | - | - | -
FUMHYDR-RXN:Fumarate hydratase | C4H2O4 + H2O1 <-> C4H4O5 | mitochondrion | - | - | -
MALIC-NAD-RXN:Malate dehydrogenase (oxaloacetate decarboxylating) | C4H4O5 + C21H26N7O14P2 -> C1O2 + C3H3O3 + C21H27N7O14P2 | mitochondrion | - | - | -
PYRUVDEH-RXN:NIL | C21H26N7O14P2 + C21H32N7O16P3S1 + C3H3O3 -> C1O2 + C23H34N7O17P3S1 + C21H27N7O14P2 | mitochondrion | - | - | -
CITSYN-RXN:Citrate (si)-synthase | H2O1 + C4H2O5 + C23H34N7O17P3S1 -> C6H5O7 + C21H32N7O16P3S1 + H1 | mitochondrion | - | - | -
ACONITATEDEHYDR-RXN:Aconitate hydratase | C6H5O7 <-> H2O1 + C6H3O6 | mitochondrion | - | - | -
ACONITATEHYDR-RXN:NIL | H2O1 + C6H3O6 <-> C6H5O7 | mitochondrion | - | - | -
ISOCITRATE-DEHYDROGENASE-NAD+-RXN:Isocitrate dehydrogenase (NAD+) | C6H5O7 + C21H26N7O14P2 -> C1O2 + C5H4O5 + C21H27N7O14P2 | mitochondrion | - | - | -
GABATRANSAM-RXN:4-aminobutyrate aminotransferase | C4H9N1O2 + C5H4O5 -> C4H5O3 + C5H8N1O4 | mitochondrion | - | - | -
GLUTAMINESYN-RXN:Glutamate--ammonia ligase | 0.1 C10H13N5O13P3 + C5H8N1O4 + 0.9 C10H12N5O13P3 + H4N1 -> HO4P + 0.9 H1 + 0.2 C10H13N5O10P2 + C5H10N2O3 + 0.8 C10H12N5O10P2 | mitochondrion | - | - | -
RXN-6884:NIL | 4 H1 + 4 X + O2 -> 4 X + 2 H2O1 | mitochondrion | - | - | -
ARGINASE-RXN:Arginase | C6H15N4O2 + H2O1 -> C5H13N2O2 + CH4N2O | mitochondrion | - | - | -
SUCCINATE-SEMIALDEHYDE-DEHYDROGENASE-RXN:Succinate-semialdehyde dehydrogenase | H2O1 + C4H5O3 + C21H26N7O14P2 -> 2 H1 + C21H27N7O14P2 + C4H4O4 | mitochondrion | - | - | -
2.7.7.15-RXN_m | 0.79 C9H12N3O14P3 + 0.34 H1 + C5H13NO4P + 0.21 C9H13N3O14P3 <-> C14H25N4O11P2 + 0.55 H1O7P2 + 0.45 O7P2 | mitochondrion | - | - | -
INORGPYROPHOSPHAT-RXN:Inorganic pyrophosphatase | H2O1 + 0.55 H1O7P2 + 0.45 O7P2 -> 2 HO4P + 0.55 H1 | mitochondrion | - | - | -
2.7.7.14-RXN | 0.79 C9H12N3O14P3 + 0.21 C9H13N3O14P3 + 2.3 H1 + 0.04 C2H8NO4P + 0.96 C2H7NO4P -> C11H21N4O11P2 + 0.55 H1O7P2 + 0.45 O7P2 | mitochondrion | - | - | -
GLUTATHIONE-REDUCT-NADPH-RXN:Glutathione reductase (NADPH) | 1.09 H1 + 0.09 C20H29N6O12S2 + 0.91 C20H30N6O12S2 + C21H26N7O17P3 -> C21H25N7O17P3 + 2 C10H16N3O6S | mitochondrion | - | - | -
ISOCITDEH-RXN:Isocitrate dehydrogenase (NADP+) | C6H5O7 + C21H25N7O17P3 -> C21H26N7O17P3 + C1O2 + C5H4O5 | mitochondrion | - | - | -
2OXOGLUTARATEDEH-RXN:NIL | C21H32N7O16P3S1 + C5H4O5 + C21H26N7O14P2 -> C1O2 + C25H35N7O19P3S1 + C21H27N7O14P2 | mitochondrion | - | - | -
SUCCINATE COA LIGASE GDP FORMING RXN m | HO4P + 0.2 C10H12N5O11P2 + 0.8 C10H13N5O11P2 + C25H35N7O19P3S1 -> 0.7 H1 + C21H32N7O16P3S1 + 0.1 C10H13N5O14P3 + 0.9 C10H12N5O14P3 + C4H4O4 | mitochondrion | - | - | -
2KETO-4METHYL-PENTANOATE-DEHYDROG-RXN:NIL | C6H9O3 + C21H26N7O14P2 + C21H32N7O16P3S1 -> C26H40N7O17P3S + C1O2 + C21H27N7O14P2 | mitochondrion | - | - | -
METHYLACETOACETYLCOATHIOL-RXN:Acetyl-CoA C-acyltransferase | C26H38N7O18P3S + C21H32N7O16P3S1 -> C23H34N7O17P3S1 + C24H36N7O17P3S | mitochondrion | - | - | -
1.2.1.25-RXN | C21H32N7O16P3S1 + C21H26N7O14P2 + C5H7O3 -> C25H38N7O17P3S + C1O2 + C21H27N7O14P2 | mitochondrion | - | - | -
RXN-11213 | C21H32N7O16P3S1 + C21H26N7O14P2 + C4H5O3 + H2O1 -> H1 + C24H36N7O17P3S + C1H1O3 + C21H27N7O14P2 | mitochondrion | - | - | -
DIHYDROFOLATEREDUCT-RXN:Dihydrofolate reductase | H1 + C19H19N7O6 + C21H26N7O17P3 -> C19H21N7O6 + C21H25N7O17P3 | mitochondrion | - | - | -
GLYOHMETRANS-RXN:NIL | C3H7N1O3 + C19H21N7O6 <-> C20H21N7O6 + C2H5N1O2 + H2O1 | mitochondrion | - | - | -
GCVMULTI-RXN:NIL | C19H21N7O6 + C2H5N1O2 + C21H26N7O14P2 -> C1O2 + H4N1 + C20H21N7O6 + C21H27N7O14P2 | mitochondrion | - | - | -
THYMIDYLATESYN-RXN:Thymidylate synthase | C20H21N7O6 + C9H11N2O8P -> C10H13N2O8P + C19H19N7O6 | mitochondrion | - | - | -
METHYLGLUTACONYL-COA-HYDRATASE-RXN:Methylglutaconyl-CoA hydratase | H2O1 + C27H37N7O19P3S -> C27H39N7O20P3S | mitochondrion | - | - | -
HYDROXYMETHYLGLUTARYL-COA-LYASE-RXN:Hydroxymethylglutaryl-CoA lyase | C27H39N7O20P3S -> C4H5O3 + C23H34N7O17P3S1 | mitochondrion | - | - | -
TIGLYLCOA-HYDROXY-RXN:Enoyl-CoA hydratase | C26H38N7O17P3S + H2O1 -> C26H40N7O18P3S | mitochondrion | - | - | -
METHYLACYLYLCOA-HYDROXY-RXN:Enoyl-CoA hydratase | C25H36N7O17P3S + H2O1 -> C25H38N7O18P3S | mitochondrion | - | - | -
3-HYDROXYISOBUTYRYL-COA-HYDROLASE-RXN:NIL | C25H38N7O18P3S + H2O1 -> H1 + C4H7O3 + C21H32N7O16P3S1 | mitochondrion | - | - | -
2-KETO-ADIPATE-DEHYDROG-RXN:NIL | C21H32N7O16P3S1 + C6H6O5 + C21H26N7O14P2 -> C1O2 + C26H37N7O19P3S + C21H27N7O14P2 | mitochondrion | - | - | -
RXN-9958 | C21H32N7O16P3S1 + C3H3O3 + C21H26N7O14P2 -> C1O2 + C23H34N7O17P3S1 + C21H27N7O14P2 | mitochondrion | - | - | -
3-HYDROXYISOBUTYRATE-DEHYDROGENASE-RXN:NIL | C4H7O3 + C21H26N7O14P2 -> H1 + C4H5O3 + C21H27N7O14P2 | mitochondrion | - | - | -
SPONTPRO-RXN:NIL | C5H9NO3 <-> H1 + C5H6NO2 + H2O1 | mitochondrion | - | - | -
CDPDIGLYSYN-RXN:phosphatidate cytidylyltransferase | 0.34 H1 + 0.79 C9H12N3O14P3 + C35H67O8P + 0.21 C9H13N3O14P3 -> 0.55 H1O7P2 + C44H79N3O15P2 + 0.45 O7P2 | mitochondrion | - | - | -
PHOSPHAGLYPSYN-RXN:Phosphatidylglycerol phosphate synthase | C44H79N3O15P2 + C3H7O6P1 -> 0.97 H1 + C9H12N3O8P + 0.97 C38H73O13P2 + 0.03 C38H74O13P2 | mitochondrion | - | - | -
PGPPHOSPHA-RXN:Phosphatidylglycerophosphate phosphatase | 0.03 C38H74O13P2 + 0.97 C38H73O13P2 + H2O1 -> 0.03 H1 + C38H74O10P + HO4P | mitochondrion | - | - | -
GLUTAMATE-DEHYDROGENASE-RXN:Glutamate dehydrogenase | C5H8N1O4 + C21H26N7O14P2 + H2O1 -> H1 + C5H4O5 + H4N1 + C21H27N7O14P2 | mitochondrion | - | - | -
BRANCHED-CHAINAMINOTRANSFERLEU-RXN:Branched-chain amino acid aminotransferase | C5H4O5 + C6H13N1O2 <-> C5H8N1O4 + C6H9O3 | mitochondrion | - | - | -
BRANCHED-CHAINAMINOTRANSFERVAL-RXN:Branched-chain amino acid aminotransferase | C5H11N1O2 + C5H4O5 <-> C5H7O3 + C5H8N1O4 | mitochondrion | - | - | -
SULFITE-OXIDASE-RXN:Sulfite oxidase | H2O1 + 0.17 O3S1H1 + 0.83 O3S1 + O2 -> 0.17 H1 + O4S1 + H2O2 | mitochondrion | - | - | -
RXN66-3:NIL | C21H26N7O14P2 + C2H4O1 + H2O1 -> 2 H1 + C2H3O2 + C21H27N7O14P2 | mitochondrion | - | - | -
SUCCINYL-COA-HYDROLASE-RXN:Succinyl-CoA hydrolase | C25H35N7O19P3S1 + H2O1 -> H1 + C21H32N7O16P3S1 + C4H4O4 | mitochondrion | - | - | -
RXN-6902:NIL | C4H9N1O2 + C3H3O3 -> C3H7N1O2 + C4H5O3 | mitochondrion | - | - | -
GLURS-RXN:Glutamate--tRNA ligase | H1 + 0.65 C10H12N5O13P3 + C5H8N1O4 + 0.35 C10H13N5O13P3 + O4PX -> C5H8NO7PX + 0.65 H1O7P2 + 0.35 H2O7P2 + C10H12N5O7P1 | cytosol | - | - | -
2.7.7.44-RXN:Glucuronate-1-phosphate uridylyltransferase | 0.85 H1 + 0.5 C9H11N2O15P3 + 0.5 C9H12N2O15P3 + C6H8O10P1 <-> 0.65 H1O7P2 + 0.35 H2O7P2 + C15H19N2O18P2 | cytosol | - | - | -
UDP-GLUCURONATE-DECARBOXYLASE-RXN:NIL | H1 + C15H19N2O18P2 -> C1O2 + C14H20N2O16P2 | cytosol | - | - | -
RXN0-5224:NIL | H2O1 + C1O2 <-> C1H1O3 + H1 | cytosol | - | - | -
PEPCARBOX-RXN:Phosphoenolpyruvate carboxylase | C1H1O3 + 0.3 H1 + C3H2O6P1 -> 0.3 H2O4P + 0.7 HO4P + C4H2O5 | cytosol | - | - | -
PEPCARBOXYKIN-RXN:Phosphoenolpyruvate carboxykinase (ATP) | 0.15 H1 + 0.65 C10H12N5O13P3 + C4H2O5 + 0.35 C10H13N5O13P3 -> C3H2O6P1 + C1O2 + 0.5 C10H12N5O10P2 + 0.5 C10H13N5O10P2 | cytosol | - | - | -
GDPKIN-RXN:NIL | 0.65 C10H12N5O13P3 + 0.5 C10H13N5O11P2 + 0.35 C10H13N5O13P3 + 0.5 C10H12N5O11P2 <-> 0.35 C10H13N5O14P3 + 0.5 C10H13N5O10P2 + 0.65 C10H12N5O14P3 + 0.5 C10H12N5O10P2 | cytosol | - | - | -
UDPKIN-RXN:NIL | 0.65 C10H12N5O13P3 + 0.15 H1 + 0.5 C9H12N2O12P2 + 0.35 C10H13N5O13P3 + 0.5 C9H11N2O12P2 <-> 0.5 C9H12N2O15P3 + 0.5 C9H11N2O15P3 + 0.5 C10H13N5O10P2 + 0.5 C10H12N5O10P2 | cytosol | - | - | -
PHOSGLYPHOS-RXN:Phosphoglycerate kinase | 0.15 H1 + C3H4O7P1 + 0.65 C10H12N5O13P3 + 0.35 C10H13N5O13P3 <-> 0.5 C10H12N5O10P2 + C3H4O10P2 + 0.5 C10H13N5O10P2 | cytosol | - | - | -
GAPOXNPHOSPHN-RXN:Glyceraldehyde 3-phosphate dehydrogenase (phosphorylating) | C3H5O6P1 + 0.7 HO4P + C21H26N7O14P2 + 0.3 H2O4P <-> 1.3 H1 + C21H27N7O14P2 + C3H4O10P2 | cytosol | - | - | -
NITRATE-REDUCTASE-NADH-RXN:NIL | H1 + C21H27N7O14P2 + N1O3 -> H2O1 + C21H26N7O14P2 + N1O2 | cytosol | - | - | -
ALLYSINE-DEHYDROG-RXN:NIL | H2O1 + C6H11NO3 + C21H26N7O14P2 -> 2 H1 + C21H27N7O14P2 + C6H10NO4 | cytosol | - | - | -
2-AMINOADIPATE-AMINOTRANSFERASE-RXN:2-aminoadipate aminotransferase | C5H4O5 + C6H10NO4 -> C5H8N1O4 + C6H6O5 | cytosol | - | - | -
ALANINE-AMINOTRANSFERASE-RXN:Alanine aminotransferase | C5H4O5 + C3H7N1O2 <-> C5H8N1O4 + C3H3O3 | cytosol | - | - | -
ASPAMINOTRANS-RXN:Aspartate aminotransferase | C5H4O5 + C4H6N1O4 <-> C5H8N1O4 + C4H2O5 | cytosol | - | - | -
GLUTDECARBOX-RXN:Glutamate decarboxylase | C5H8N1O4 + H1 -> C4H9N1O2 + C1O2 | cytosol | - | - | -
GLUTKIN-RXN:Glutamate 5-kinase | 0.65 C10H12N5O13P3 + C5H8N1O4 + 0.35 C10H13N5O13P3 -> 0.76 H1 + 0.91 C5H7NO7P + 0.09 C5H8NO7P + 0.5 C10H12N5O10P2 + 0.5 C10H13N5O10P2 | cytosol | - | - | -
GLUTSEMIALDEHYDROG-RXN | 2.21 H1 + 0.09 C5H8NO7P + C21H26N7O17P3 + 0.91 C5H7NO7P -> 0.7 HO4P + 0.3 H2O4P + C5H9NO3 + C21H25N7O17P3 | cytosol | - | - | -
SPONTPRO-RXN:NIL | C5H9NO3 <-> C5H7NO2 + H2O1 | cytosol | - | - | -
PYRROLINECARBREDUCT-RXN:Pyrroline-5-carboxylate reductase | H1 + C21H27N7O14P2 + C5H7NO2 -> C21H26N7O14P2 + C5H9N1O2 | cytosol | - | - | -
1.1.1.255-RXN_c | C6H14O6 + C21H26N7O14P2 -> H1 + C6H12O6 + C21H27N7O14P2 | cytosol | - | - | -
HEXOKINASE-RXN MANNOSE c | C6H12O6 + 0.65 C10H12N5O13P3 + 0.35 C10H13N5O13P3 -> 1.15 H1 + C6H11O9P1 + 0.5 C10H12N5O10P2 + 0.5 C10H13N5O10P2 | cytosol | - | - | -
MANNPISOM-RXN:Mannose-6-phosphate isomerase | C6H11O9P1 ([B]_FRUCTOSE_6P_c) <-> C6H11O9P1 ([B]_MANNOSE_6P_c) | cytosol | - | - | -
MANNOSE-6-PHOSPHATE-6-REDUCTASE-RXN_c | 3 H1 + C21H26N7O17P3 + C6H11O9P1 -> C21H25N7O17P3 + C6H15O9P | cytosol | - | - | -
MANNITOL-1-PHOSPHATASE-RXN_c | H2O1 + C6H15O9P -> 1.7 H1 + 0.3 H2O4P + 0.7 HO4P + C6H14O6 | cytosol | - | - | -
[MB]_MANNITOL_c | C6H14O6 ([M]_MANNITOL_c) <-> C6H14O6 ([B]_MANNITOL_c) | cytosol | - | - | -
MYO-INOSITOL-1OR-4-MONOPHOSPHATASE-RXN:Myo-inositol-1(or 4)-monophosphatase | 0.3 H1 + H2O1 + C6H11O9P1 -> 0.7 HO4P + 0.3 H2O4P + C6H12O6 | cytosol | - | - | -
MYO-INOSITOL-OXYGENASE-RXN:Myo-inositol oxygenase | C6H12O6 + O2 -> H1 + H2O1 + C6H9O7 | cytosol | - | - | -
GLUCURONOKINASE-RXN:Glucuronokinase | 0.65 C10H12N5O13P3 + 0.35 C10H13N5O13P3 + C6H9O7 -> 0.85 H1 + C6H8O10P1 + 0.5 C10H13N5O10P2 + 0.5 C10H12N5O10P2 | cytosol | - | - | -
[MB]_CPD_510_c | C6H8O10P1 ([M]_CPD_510_c) <-> C6H8O10P1 ([B]_CPD_510_c) | cytosol | - | - | -
UREASE-RXN:Urease | 2 H1 + CH4N2O + H2O1 -> 2 H4N1 + C1O2 | cytosol | - | - | - Closed in the default model.
Phenylalanine Ammonia Lyase | C9H11N1O2 <-> C9H7O2 + H4N1 | cytosol | - | - | -
[MB]_AMMONIUM_c | H4N1 ([M]_AMMONIUM_c) <-> H4N1 ([B]_AMMONIUM_c) | cytosol | - | - | -
TRANS-CINNAMATE-4-MONOOXYGENASE-RXN | H1 + C9H7O2 + C21H26N7O17P3 + O2 -> C9H7O3 + H2O1 + C21H25N7O17P3 | cytosol | - | - | -
RXN-8871 | C9H7O3 + H2O1 -> 0.66 H1 + 0.34 C7H6O2 + 0.66 C7H5O2 + C2H3O2 | cytosol | - | - | -
RXN-8872 | 0.42 H1 + C7H6O2 + O2 + C21H26N7O17P3 -> H2O1 + 0.58 C7H5O3 + 0.42 C7H6O3 + C21H25N7O17P3 | cytosol | - | - | -
RXN-8873 | 0.2 H1 + C15H22N6O5S + 0.58 C7H5O3 + 0.42 C7H6O3 -> C14H20N6O5S + 0.38 C8H7O3 + 0.62 C8H8O3 | cytosol | - | - | -
ADENOSYLHOMOCYSTEINASE-RXN:Adenosylhomocysteinase | H2O1 + C14H20N6O5S -> C4H9N1O2S1 + C10H13N5O4 | cytosol | - | - | -
ADENOSINE-KINASE-RXN:Adenosine kinase | C10H13N5O4 + 0.65 C10H12N5O13P3 + 0.35 C10H13N5O13P3 -> 0.85 H1 + C10H12N5O7P1 + 0.5 C10H12N5O10P2 + 0.5 C10H13N5O10P2 | cytosol | - | - | -
PROTONATP rev vc | 1.45 H1 [cytosol] + H2O1 [cytosol] + 0.65 C10H12N5O13P3 [cytosol] + 0.35 C10H13N5O13P3 [cytosol] -> 2 H1 [vacuole] + 0.3 H2O4P [cytosol] + 0.7 HO4P [cytosol] + 0.5 C10H12N5O10P2 [cytosol] + 0.5 C10H13N5O10P2 [cytosol] | several | - | - | -
MANNPGUANYLTRANGDP RXN c | 0.7 HO4P + 0.3 H2O4P + C16H23N5O16P2 -> 0.8 H1 + C6H11O9P1 + 0.5 C10H13N5O11P2 + 0.5 C10H12N5O11P2 | cytosol | - | - | -
2.7.7.13-RXN:Mannose-1-phosphate guanylyltransferase | H1 + C6H11O9P1 + 0.65 C10H12N5O14P3 + 0.35 C10H13N5O14P3 -> C16H23N5O16P2 + 0.65 H1O7P2 + 0.35 H2O7P2 | cytosol | - | - | -
[MB]_GDP_MANNOSE_c | C16H23N5O16P2 ([M]_GDP_MANNOSE_c) <-> C16H23N5O16P2 ([B]_GDP_MANNOSE_c) | cytosol | - | - | -
[MB]_aPPI_c | H2O7P2 ([M]_aPPI_c) <-> H2O7P2 ([B]_aPPI_c) | cytosol | - | - | -
[MB]_MANNOSE_1P_c | C6H11O9P1 ([M]_MANNOSE_1P_c) <-> C6H11O9P1 ([B]_MANNOSE_1P_c) | cytosol | - | - | -
1.5.1.8-RXN | H1 + C5H4O5 + C21H26N7O17P3 + C6H15N2O2 -> C21H25N7O17P3 + H2O1 + C11H19N2O6 | cytosol | - | - | -
RXN-7703:NIL | C21H25N7O17P3 + 0.3 H1 + H2O1 -> 0.3 H2O4P + C21H26N7O14P2 + 0.7 HO4P | cytosol | - | - | -
MALATE-DEH-RXN:Malate dehydrogenase | C4H4O5 + C21H26N7O14P2 <-> H1 + C21H27N7O14P2 + C4H2O5 | cytosol | - | - | -